# De Novo Triacylglycerol Biosynthesis TG(i-20:0/14:0/15:0) (SMP0107346, PW108387)

Organism: Rattus norvegicus
Category: Metabolic

## Description
A triglyceride (TG, triacylglycerol, TAG, or triacylglyceride) is an ester derived from glycerol and three fatty acids. Triglycerides are the main constituents of body fat in humans and other animals, as well as vegetable fat. They are also present in the blood to enable the bidirectional transference of adipose fat and blood glucose from the liver, and are a major component of human skin oils (Wikipedia). De novo biosynthesis of triglycerides is also known as the phosphatidic acid pathway, and it is mainly associated with the liver and adipose tissue. All membrane-localized enzymes are coloured dark green in the image. First, dihydroxyacetone phosphate (or glycerone phosphate) from glycolysis is used by the cytosolic enzyme glycerol-3-phosphate dehydrogenase [NAD(+)] to synthesize sn-glycerol 3-phosphate. Second, the mitochondrial outer membrane enzyme glycerol-3-phosphate acyltransferase esterifies an acyl-group to the sn-1 position of sn-glycerol 3-phosphate to form 1-acyl-sn-glycerol 3-phosphate (lysophosphatidic acid or LPA). The next three steps are localized to the endoplasmic reticulum membrane. The enzyme 1-acyl-sn-glycerol-3-phosphate acyltransferase converts LPA into phosphatidic acid (1,2-diacyl-sn-glycerol 3-phosphate) by esterifying an acyl-group to the sn-2 position of the glycerol backbone. Next, magnesium-dependent phosphatidate phosphatase catalyzes the conversion of phosphatidic acid into diacylglycerol. Last, the enzyme diacylglycerol O-acyltransferase synthesizes triacylglycerol from diacylglycerol and a fatty acyl-CoA.

## Proteins
Glycerol-3-phosphate dehydrogenase [NAD(+)] (Gpd1l, D3ZAP9); Glycerol-3-phosphate acyltransferase 2, mitochondrial (Gpat2, D3ZI76); 1-acylglycerol-3-phosphate O-acyltransferase 1; Lipin 2; Diacylglycerol O-acyltransferase 1 (Dgat1, Q9ERM3)

## Metabolites
Coenzyme A; DG(i-20:0/14:0/0:0); Dihydroxyacetone phosphate; Glycerol 3-phosphate; Hydrogen Ion; Isoeicosanoyl-CoA; LPA(i-20:0/0:0); NAD; NADH; PA(i-20:0/14:0); Pentadecanoyl-CoA; Phosphate; TG(i-20:0/14:0/15:0); Tetradecanoyl-CoA; Water

## Steps
1. NADH + Dihydroxyacetone phosphate + Hydrogen Ion => NAD + Glycerol 3-phosphate; catalysed by Glycerol-3-phosphate dehydrogenase [NAD(+)], cytoplasmic (Gpd1l)
2. Isoeicosanoyl-CoA + Glycerol 3-phosphate => Coenzyme A + LPA(i-20:0/0:0); catalysed by Glycerol-3-phosphate acyltransferase 2, mitochondrial (Gpat2)
3. Transport: LPA(i-20:0/0:0) [Mitochondrial Outer Membrane] => LPA(i-20:0/0:0) [Endoplasmic Reticulum Membrane]
4. LPA(i-20:0/0:0) + Tetradecanoyl-CoA => Coenzyme A + PA(i-20:0/14:0); catalysed by 1-acylglycerol-3-phosphate O-acyltransferase 1
5. Water + PA(i-20:0/14:0) => DG(i-20:0/14:0/0:0) + Phosphate; catalysed by Lipin 2
6. DG(i-20:0/14:0/0:0) + Pentadecanoyl-CoA => Coenzyme A + TG(i-20:0/14:0/15:0); catalysed by Diacylglycerol O-acyltransferase (Dgat1)

## Linked pathways
Glycolysis via Dihydroxyacetone phosphate